Glycolysis / Gluconeogenesis in Corynebacterium marinum DSM 44953
Subsystem of KBase model GCF_000835165.1, a genome-scale metabolic model of Corynebacterium marinum DSM 44953. It holds 19 reactions and 24 genes.
The model file names no subsystems; reactions are grouped by the subsystem or pathway that their identifiers have in BiGG, VMH, KEGG or MetaCyc, so a group may be only a fragment of its pathway.

1. Salicin 6-phosphate glucohydrolase (rxn03482_c0), EC 3.2.1.86
   H2O + Salicin-6P -> beta-D-Glucose 6-phosphate + Saligenin  (cytosol)
   Genes: B840_RS00195
   KEGG R05134

2. beta-D-Glucose 6-phosphate ketol-isomerase (rxn02380_c0), EC 5.3.1.9
   beta-D-Glucose 6-phosphate <-> D-fructose-6-phosphate  (cytosol)
   Genes: B840_RS03270
   KEGG R03321

3. alpha-D-Glucose 6-phosphate ketol-isomerase (rxn01977_c0), EC 5.1.3.15, 5.3.1.9
   D-glucose-6-phosphate <-> beta-D-Glucose 6-phosphate  (cytosol)
   Genes: B840_RS03270
   KEGG R02739

4. GTP:oxaloacetate carboxy-lyase (adding GTP;phosphoenolpyruvate-forming) (rxn00305_c0), EC 4.1.1.32
   Oxaloacetate + GTP -> CO2 + GDP + Phosphoenolpyruvate  (cytosol)
   Genes: B840_RS11375
   KEGG R00431

5. ATP:pyruvate 2-O-phosphotransferase (rxn00148_c0), EC 2.7.1.40
   ATP + Pyruvate <-> ADP + Phosphoenolpyruvate + H+  (cytosol)
   Genes: B840_RS07965
   KEGG R00200

6. 2-phospho-D-glycerate hydro-lyase (phosphoenolpyruvate-forming) (rxn00459_c0), EC 4.2.1.11
   2-Phospho-D-glycerate <-> H2O + Phosphoenolpyruvate  (cytosol)
   Genes: B840_RS03775
   KEGG R00658

7. (S)-Lactate:NAD+ oxidoreductase (rxn00499_c0), EC 1.1.1.27
   NAD + L-Lactate <-> NADH + Pyruvate + H+  (cytosol)
   Genes: B840_RS11615
   KEGG R00703

8. pyruvate:thiamin diphosphate acetaldehydetransferase (decarboxylating) (rxn00011_c0), EC 1.2.4.1, 2.2.1.6, 4.1.1.1
   Pyruvate + TPP + H+ -> CO2 + 2-Hydroxyethyl-ThPP  (cytosol)
   Genes: (B840_RS05270 and B840_RS05265) or B840_RS08700
   KEGG R00014

9. 2-(alpha-Hydroxyethyl)thiamine diphosphate:lipoamide (rxn02342_c0), EC 1.2.4.1
   Lipoamide + 2-Hydroxyethyl-ThPP <-> TPP + S-Acetyldihydrolipoamide  (cytosol)
   Genes: B840_RS08700
   KEGG R03270

10. Arbutin 6-phosphate glucohydrolase (rxn03481_c0), EC 3.2.1.86
   H2O + Arbutin-6P -> Quinol + beta-D-Glucose 6-phosphate  (cytosol)
   Genes: B840_RS00195
   KEGG R05133

11. 2-Phospho-D-glycerate 2,3-phosphomutase (rxn01106_c0), EC 5.4.2.1, 5.4.2.11, 5.4.2.12
   2-Phospho-D-glycerate <-> 3-Phosphoglycerate  (cytosol)
   Genes: B840_RS01450
   KEGG R01518

12. ATP:3-phospho-D-glycerate 1-phosphotransferase (rxn01100_c0), EC 2.7.2.3
   ATP + 3-Phosphoglycerate <-> ADP + 1,3-Bisphospho-D-glycerate  (cytosol)
   Genes: B840_RS06540
   KEGG R01512

13. D-Glyceraldehyde-3-phosphate:NAD+ oxidoreductase(phosphorylating) (rxn00781_c0), EC 1.2.1.12, 1.2.1.59
   NAD + Phosphate + Glyceraldehyde3-phosphate <-> NADH + H+ + 1,3-Bisphospho-D-glycerate  (cytosol)
   Genes: B840_RS12630 or B840_RS06545
   KEGG R01061

14. 3-Phospho-D-glyceroyl phosphate phosphohydrolase (rxn01103_c0), EC 3.6.1.7
   H2O + 1,3-Bisphospho-D-glycerate -> Phosphate + H+ + 3-Phosphoglycerate  (cytosol)
   Genes: B840_RS07905
   KEGG R01515

15. D-Glyceraldehyde-3-phosphate:NADP+ oxidoreductase(phosphorylating) (rxn00782_c0), EC 1.2.1.13, 1.2.1.59
   NADPH + H+ + 1,3-Bisphospho-D-glycerate -> NADP + Phosphate + Glyceraldehyde3-phosphate  (cytosol)
   Genes: B840_RS12630 or B840_RS03640
   KEGG R01063

16. D-glyceraldehyde-3-phosphate aldose-ketose-isomerase (rxn00747_c0), EC 5.3.1.1
   Glyceraldehyde3-phosphate <-> Glycerone-phosphate  (cytosol)
   Genes: B840_RS06535
   KEGG R01015

17. Ethanol:NAD+ oxidoreductase (rxn00543_c0), EC 1.1.1.1, 1.1.1.71
   NAD + Ethanol <-> NADH + H+ + Acetaldehyde  (cytosol)
   Genes: B840_RS04130 and B840_RS00715 and B840_RS00445 and B840_RS09635 and B840_RS09880
   KEGG R00754

18. Acetaldehyde:NAD+ oxidoreductase (rxn00506_c0), EC 1.2.1.3, 1.2.1.5
   H2O + NAD + Acetaldehyde -> NADH + Acetate + 2 H+  (cytosol)
   Genes: B840_RS00435 and B840_RS11190
   KEGG R00710

19. alpha-D-Glucose 1-phosphate 1,6-phosphomutase (rxn00704_c0), EC 5.4.2.2, 5.4.2.5
   Glucose-1-phosphate <-> D-glucose-6-phosphate  (cytosol)
   Genes: B840_RS10225
   KEGG R08639